iECP_1309 (pascalaldo/bigg_models_data): Alternate Carbon source
Organism: an organism or community that the file does not name
4 reactions and 6 genes.
The model file names no subsystems; reactions are grouped by the subsystem or pathway that their identifiers have in BiGG, VMH, KEGG or MetaCyc, so a group may be only a fragment of its pathway.

1. raffinose hydrolase, EC 3.2.1.26
   H2O + Raffinose -> D-Fructose + Melibiose  (periplasm)
   Genes: ECP_2388

2. D Galactosamine transport via PEPPyr periplasm
   D Galactosamine [periplasm] + Phosphoenolpyruvate [cytosol] -> D Galactosamine 6 phosphate [cytosol] + Pyruvate [cytosol]
   Genes: ECP_3226 and ECP_3230 and ECP_3231 and ECP_3232

3. N Acetyl D Galactosamine 6 phosphate isomerase, EC 3.5.99, 5.3.1.-
   D Galactosamine 6 phosphate + H2O -> Ammonium + D Tagatose 6 phosphate  (cytosol)
   Genes: ECP_3233

4. D Galactosamine 6 phosphate isomerase
   N Acetyl D galactosamine 6 phosphate + H2O -> D Galactosamine 6 phosphate + Ammonium  (cytosol)
   Genes: ECP_3233